Model Exported from COBRA Toolbox (CarolinSchulte/bacteroid-metabolism): PHB metabolism
Organism: an organism or community that the file does not name
6 reactions and 11 genes.

- 2 Acetyl-CoA ⇌ CoA + Acetoacetyl-CoA in the cytosol_0. acetyl-CoA acetyltransferase (EC 2.3.1.9), encoded by RL_RS23800. PhaA detected in bacteroid proteome
- NADP + (R)-3-Hydroxybutanoyl-CoA ⇌ NADPH + H+ + Acetoacetyl-CoA in the cytosol_0. acetoacetyl-CoA reductase (EC 1.1.1.36), encoded by RL_RS23795. PhaB detected in bacteroid proteome
- 100 (R)-3-Hydroxybutanoyl-CoA → 100 CoA + Poly-beta-hydroxybutyrate in the cytosol_0. poly-beta-hydroxybutyrate (PHB) synthesis (EC 2.3.1.-), encoded by pRL100104 and RL_RS27925. Both proteins detected in bacteroid proteome; genes up-regulated 7-fold (phaC2) and 37-fold (phaE)
- 100 H2O + Poly-beta-hydroxybutyrate → 100 H+ + 100 (R)-3-Hydroxybutanoate in the cytosol_0. poly-beta-hydroxybutyrate (PHB) depolymerase, encoded by RL_RS00085 and RL_RS07795.
- NAD + (R)-3-Hydroxybutanoate ⇌ NADH + H+ + Acetoacetate in the cytosol_0. (R)-3-hydroxybutanoate dehydrogenase (EC 1.1.1.30), encoded by RL_RS18380 or RL_RS26715. Both proteins detected in bacteroid proteome
- ATP + CoA + Acetoacetate → PPi + AMP + Acetoacetyl-CoA in the cytosol_0. Acetoacetate:CoA ligase (AMP-forming) (EC 6.2.1.16), encoded by RL_RS27985 or RL_RS25385 or RL_RS04025. acsA3 4-fold up-regulated in bacteroids

Genes: RL_RS23800, RL_RS27985, RL_RS25385, RL_RS04025, RL_RS18380, RL_RS26715, RL_RS23795, pRL100104, RL_RS27925, RL_RS00085, RL_RS07795